Glycerophospholipid metabolism in Streptococcus pneumoniae GA49138
Subsystem of AGORA2 Streptococcus pneumoniae GA49138, a genome-scale metabolic model of Streptococcus pneumoniae GA49138, version 2.01. It holds 123 reactions and 16 genes.

- 14-methyl-hexa-decanoyl-ACP + CoA <=> acyl carrier protein + fa12coa,Anteiso-C17:0 CoA Anteisoheptadecanoyl-CoA in the cytosol. 14-methyl-hexa-decanoyl-ACP[acyl-carrier-protein] transferase (EC 2.3.1.180), encoded by SPAR110_RS05155.
- 2-methylbutanoyl-CoA(4-) + acyl carrier protein <=> 2-methylbutanoyl-ACP,2-methylbutyryl-ACP + CoA in the cytosol. 2-methylbutanoyl-CoA[acyl-carrier-protein] transferase (EC 2.3.1.180), encoded by SPAR110_RS05155.
- 12-methyl-tetra-decanoyl-ACP + CoA <=> acyl carrier protein + fa4coa,Anteiso-C15:0 CoA Anteisopentadecanoyl-CoA in the cytosol. 12-methyl-tetra-decanoyl-ACP[acyl-carrier-protein] transferase (EC 2.3.1.180), encoded by SPAR110_RS05155.
- acyl carrier protein + isobutyryl-CoA(4-) <=> 2-methylpropionyl-ACP,isobutyryl-ACP + CoA in the cytosol. 2-methylpropionyl-CoA[acyl-carrier-protein] transferase (EC 2.3.1.180), encoded by SPAR110_RS05155.
- 14-methyl-pentadecanoyl-ACP + CoA <=> acyl carrier protein + fa6coa,Iso-C16:0 CoA Isohexadecanoyl-CoA in the cytosol. 14-methyl-pentadecanoyl-ACP[acyl-carrier-protein] transferase (EC 2.3.1.180), encoded by SPAR110_RS05155.
- 15-methyl-hexa-decanoyl-ACP + CoA <=> acyl carrier protein + fa11coa, Iso-C17:0 CoA Isoheptadecanoyl-CoA in the cytosol. 15-methyl-hexa-decanoyl-ACP[acyl-carrier-protein] transferase (EC 2.3.1.180), encoded by SPAR110_RS05155.
- 13-methyl-tetra-decanoyl-ACP + CoA <=> acyl carrier protein + fa3coa,Iso-C15:0 CoA Isopentadecanoyl-CoA in the cytosol. 13-methyl-tetra-decanoyl-ACP[acyl-carrier-protein] transferase (EC 2.3.1.180), encoded by SPAR110_RS05155.
- 12-methyl-tridecanoyl-ACP + CoA <=> acyl carrier protein + fa1coa,Iso-C14:0 CoA Isotetradecanoyl-CoA in the cytosol. 12-methyl-tridecanoyl-ACP[acyl-carrier-protein] transferase (EC 2.3.1.180), encoded by SPAR110_RS05155.
- acyl carrier protein + Isovaleryl-CoA <=> 3-methylbutanoyl-ACP,isovaleryl-ACP + CoA in the cytosol. 3-methylbutanoyl-CoA[acyl-carrier-protein] transferase (EC 2.3.1.180), encoded by SPAR110_RS05155.
- CoA + Palmitoyl-ACP (n-C16:0ACP) <=> acyl carrier protein + Palmitoyl-CoA (n-C16:0CoA) in the cytosol. hexadecanoyl-ACP[acyl-carrier-protein] transferase (EC 2.3.1.180), encoded by SPAR110_RS05155.
- CoA + Octadecanoyl-ACP (n-C18:0ACP) <=> acyl carrier protein + Stearoyl-CoA (n-C18:0CoA) in the cytosol. stearyl-ACP[acyl-carrier-protein] transferase (EC 2.3.1.180), encoded by SPAR110_RS05155.
- CoA + Myristoyl-ACP (n-C14:0ACP) <=> acyl carrier protein + Tetradecanoyl-CoA (n-C14:0CoA) in the cytosol. tetradecanoyl-ACP[acyl-carrier-protein] transferase (EC 2.3.1.180), encoded by SPAR110_RS05155.
- 1-tetradecanoyl-sn-glycerol 3-phosphate + Tetradecanoyl-CoA (n-C14:0CoA) => CoA + 1,2-ditetradecanoyl-sn-glycerol 3-phosphate in the cytosol. myristoyl-1-acylglycerol-3-phosphate O-acyltransferase (EC 2.3.1.51), encoded by SPAR110_RS10580.
- CTP + H+ + 1,2-ditetradecanoyl-sn-glycerol 3-phosphate => CDP-1,2-ditetradecanoylglycerol + Diphosphate in the cytosol. CDP-diacylglycerol synthetase (n-C14:0) (EC 2.7.7.41), encoded by SPAR110_RS04435.
- CDP-1,2-ditetradecanoylglycerol + Glycerol 3-phosphate => CMP + H+ + Phosphatidylglycerophosphate (ditetradecanoyl, n-C14:0) in the cytosol. Phosphatidylglycerol synthase (n-C14:0) (EC 2.7.8.5), encoded by SPAR110_RS13805.
- H2O + Phosphatidylglycerophosphate (ditetradecanoyl, n-C14:0) => Phosphatidylglycerol (ditetradecanoyl, n-C14:0) + phosphate in the cytosol. phosphatidylglycerol phosphate phosphatase (n-C14:0) (EC 3.1.3.27), encoded by SPAR110_RS12085.
- 2 Phosphatidylglycerol (ditetradecanoyl, n-C14:0) <=> cardiolipin (tetratetradecanoyl, n-C14:0) + Glycerol in the cytosol. myristoyl-cardiolipin synthase (EC 2.7.8.-), encoded by SPAR110_RS04125.
- 2 Phosphatidylglycerol (dihexadecanoyl, n-C16:0) <=> cardiolipin (tetrahexadecanoyl, n-C16:0) + Glycerol in the cytosol. palmitoyl-cardiolipin synthase (EC 2.7.8.-), encoded by SPAR110_RS04125.
- 2 Phosphatidylglycerol (dioctadecanoyl, n-C18:0) <=> cardiolipin (tetraoctadecanoyl, n-C18:0) + Glycerol in the cytosol. stearoyl-cardiolipin synthase (EC 2.7.8.-), encoded by SPAR110_RS04125.
- 2 Phosphatidylglycerol (12-methyl-tetradecanoyl, anteiso-C15) <=> cardiolipin (12-methyl-tetradecanoyl, anteiso-C15) + Glycerol in the cytosol. anteisopentadecanoyl-cardiolipin synthase (EC 2.7.8.-), encoded by SPAR110_RS04125.
- 2 Phosphatidylglycerol (14-methyl-hexadecanoyl, anteiso-C17) <=> cardiolipin (14-methyl-hexadecanoyl, anteiso-C17) + Glycerol in the cytosol. anteisoheptadecanoyl-cardiolipin synthase (EC 2.7.8.-), encoded by SPAR110_RS04125.
- 2 Phosphatidylglycerol (12-methyltridecanoyl, iso-C14) <=> cardiolipin (12-methyl-tridecanoyl, iso-C14) + Glycerol in the cytosol. isotetradecanoyl-cardiolipin synthase (EC 2.7.8.-), encoded by SPAR110_RS04125.
- 2 Phosphatidylglycerol (13-methyltetradecanoyl, iso-C15) <=> cardiolipin (13-methyl-tetradecanoyl, iso-C15) + Glycerol in the cytosol. isopentadecanoyl-cardiolipin synthase (EC 2.7.8.-), encoded by SPAR110_RS04125.
- 2 Phosphatidylglycerol (14-methylpentadecanoyl, iso-C16) <=> cardiolipin (14-methyl-pentadecanoyl, iso-C16) + Glycerol in the cytosol. isohexadecanoyl-cardiolipin synthase (EC 2.7.8.-), encoded by SPAR110_RS04125.
- 2 Phosphatidylglycerol (15-methyl-hexadecanoyl, iso-C17) <=> cardiolipin (15-methyl-hexadecanoyl, iso-C17) + Glycerol in the cytosol. isoheptadecanoyl-cardiolipin synthase (EC 2.7.8.-), encoded by SPAR110_RS04125.
- Glycerol + NAD+ => glycerone + H+ + NADH in the cytosol. Glycerol dehydrogenase (EC 1.1.1.6), encoded by SPAR110_RS04395.
- ATP + Glycerol => ADP + Glycerol 3-phosphate + H+ in the cytosol. Glycerol Kinase (EC 2.7.1.30), encoded by SPAR110_RS13610.
- Dodecanoyl-ACP (n-C12:0ACP) + Glycerol 3-phosphate => 1-acyl-sn-glycerol 3-phosphate(2-) + acyl carrier protein in the cytosol. glycerol-3-phosphate acyltransferase (C12:0) (EC 2.3.1.15), encoded by SPAR110_RS07080 and SPAR110_RS03360.
- 1-acyl-sn-glycerol 3-phosphate(2-) + Dodecanoyl-ACP (n-C12:0ACP) => acyl carrier protein + 1,2-didodecanoyl-sn-glycerol 3-phosphate in the cytosol. 1-tetradecanoyl-sn-glycerol 3-phosphate O-acyltransferase (n-C12:0) (EC 2.3.1.51), encoded by SPAR110_RS10580.
- CTP + H+ + 1,2-didodecanoyl-sn-glycerol 3-phosphate => CDP-1,2-didodecanoylglycerol + Diphosphate in the cytosol. CDP-diacylglycerol synthetase (n-C12:0) (EC 2.7.7.41), encoded by SPAR110_RS04435.
- CDP-1,2-didodecanoylglycerol + Glycerol 3-phosphate => CMP + H+ + Phosphatidylglycerophosphate (didodecanoyl, n-C12:0) in the cytosol. Phosphatidylglycerol synthase (n-C12:0) (EC 2.7.8.5), encoded by SPAR110_RS13805.
- H2O + Phosphatidylglycerophosphate (didodecanoyl, n-C12:0) => Phosphatidylglycerol (didodecanoyl, n-C12:0) + phosphate in the cytosol. phosphatidylglycerol phosphate phosphatase (n-C14:0) (EC 3.1.3.27), encoded by SPAR110_RS12085.
- Glycerol 3-phosphate + Myristoyl-ACP (n-C14:0ACP) => 1-tetradecanoyl-sn-glycerol 3-phosphate + acyl carrier protein in the cytosol. glycerol-3-phosphate acyltransferase (C14:0) (EC 2.3.1.15), encoded by SPAR110_RS03360 and SPAR110_RS07080.
- 1-tetradecanoyl-sn-glycerol 3-phosphate + Myristoyl-ACP (n-C14:0ACP) => acyl carrier protein + 1,2-ditetradecanoyl-sn-glycerol 3-phosphate in the cytosol. 1-tetradecanoyl-sn-glycerol 3-phosphate O-acyltransferase (n-C14:0) (EC 2.3.1.51), encoded by SPAR110_RS10580.
- Glycerol 3-phosphate + cis-tetradec-7-enoyl-[acyl-carrier protein] (n-C14:1) => 1-tetradec-7-enoyl-sn-glycerol 3-phosphate + acyl carrier protein in the cytosol. glycerol-3-phosphate acyltransferase (C14:1) (EC 2.3.1.15), encoded by SPAR110_RS07080 and SPAR110_RS03360.
- 1-tetradec-7-enoyl-sn-glycerol 3-phosphate + cis-tetradec-7-enoyl-[acyl-carrier protein] (n-C14:1) => acyl carrier protein + 1,2-ditetradec-7-enoyl-sn-glycerol 3-phosphate in the cytosol. 1-tetradec-7-enoyl-sn-glycerol 3-phosphate O-acyltransferase (n-C14:1) (EC 2.3.1.51), encoded by SPAR110_RS10580.
- CTP + H+ + 1,2-ditetradec-7-enoyl-sn-glycerol 3-phosphate => CDP-1,2-ditetradec-7-enoylglycerol + Diphosphate in the cytosol. CDP-diacylglycerol synthetase (n-C14:1) (EC 2.7.7.41), encoded by SPAR110_RS04435.
- CDP-1,2-ditetradec-7-enoylglycerol + Glycerol 3-phosphate => CMP + H+ + Phosphatidylglycerophosphate (ditetradec-7-enoyl, n-C14:1) in the cytosol. Phosphatidylglycerol synthase (n-C14:1) (EC 2.7.8.5), encoded by SPAR110_RS13805.
- H2O + Phosphatidylglycerophosphate (ditetradec-7-enoyl, n-C14:1) => Phosphatidylglycerol (ditetradec-7-enoyl, n-C14:1) + phosphate in the cytosol. phosphatidylglycerol phosphate phosphatase (n-C14:1) (EC 3.1.3.27), encoded by SPAR110_RS12085.
- Glycerol 3-phosphate + Palmitoyl-ACP (n-C16:0ACP) => 1-hexadecanoyl-sn-glycerol 3-phosphate + acyl carrier protein in the cytosol. glycerol-3-phosphate acyltransferase (C16:0) (EC 2.3.1.15), encoded by SPAR110_RS03360 and SPAR110_RS07080.
- 1-hexadecanoyl-sn-glycerol 3-phosphate + Palmitoyl-CoA (n-C16:0CoA) => CoA + 1,2-dihexadecanoyl-sn-glycerol 3-phosphate in the cytosol. palmitoyl-1-acylglycerol-3-phosphate O-acyltransferase (EC 2.3.1.51), encoded by SPAR110_RS10580.
- CTP + H+ + 1,2-dihexadecanoyl-sn-glycerol 3-phosphate => CDP-1,2-dihexadecanoylglycerol + Diphosphate in the cytosol. CDP-diacylglycerol synthetase (n-C16:0) (EC 2.7.7.41), encoded by SPAR110_RS04435.
- CDP-1,2-dihexadecanoylglycerol + Glycerol 3-phosphate => CMP + H+ + Phosphatidylglycerophosphate (dihexadecanoyl, n-C16:0) in the cytosol. Phosphatidylglycerol synthase (n-C16:0) (EC 2.7.8.5), encoded by SPAR110_RS13805.
- H2O + Phosphatidylglycerophosphate (dihexadecanoyl, n-C16:0) => Phosphatidylglycerol (dihexadecanoyl, n-C16:0) + phosphate in the cytosol. phosphatidylglycerol phosphate phosphatase (n-C16:0) (EC 3.1.3.27), encoded by SPAR110_RS12085.
- 1-hexadecanoyl-sn-glycerol 3-phosphate + Palmitoyl-ACP (n-C16:0ACP) => acyl carrier protein + 1,2-dihexadecanoyl-sn-glycerol 3-phosphate in the cytosol. 1-hexadecanoyl-sn-glycerol 3-phosphate O-acyltransferase (n-C16:0) (EC 2.3.1.51), encoded by SPAR110_RS10580.
- Glycerol 3-phosphate + cis-hexadec-9-enoyl-[acyl-carrier protein] (n-C16:1) => 1-hexadec-9-enoyl-sn-glycerol 3-phosphate + acyl carrier protein in the cytosol. glycerol-3-phosphate acyltransferase (C16:1) (EC 2.3.1.15), encoded by SPAR110_RS03360 and SPAR110_RS07080.
- 1-hexadec-9-enoyl-sn-glycerol 3-phosphate + cis-hexadec-9-enoyl-[acyl-carrier protein] (n-C16:1) => acyl carrier protein + 1,2-dihexadec-9-enoyl-sn-glycerol 3-phosphate in the cytosol. 1-hexadec-7-enoyl-sn-glycerol 3-phosphate O-acyltransferase (n-C16:1) (EC 2.3.1.51), encoded by SPAR110_RS10580.
- CTP + H+ + 1,2-dihexadec-9-enoyl-sn-glycerol 3-phosphate => CDP-1,2-dihexadec-9-enoylglycerol + Diphosphate in the cytosol. CDP-diacylglycerol synthetase (n-C16:1) (EC 2.7.7.41), encoded by SPAR110_RS04435.
- CDP-1,2-dihexadec-9-enoylglycerol + Glycerol 3-phosphate => CMP + H+ + Phosphatidylglycerophosphate (dihexadec-9-enoyl, n-C16:1) in the cytosol. Phosphatidylglycerol synthase (n-C16:1) (EC 2.7.8.5), encoded by SPAR110_RS13805.
- H2O + Phosphatidylglycerophosphate (dihexadec-9-enoyl, n-C16:1) => Phosphatidylglycerol (dihexadec-9-enoyl, n-C16:1) + phosphate in the cytosol. phosphatidylglycerol phosphate phosphatase (n-C16:1) (EC 3.1.3.27), encoded by SPAR110_RS12085.
- Glycerol 3-phosphate + Octadecanoyl-ACP (n-C18:0ACP) => 1-octadecanoyl-sn-glycerol 3-phosphate + acyl carrier protein in the cytosol. glycerol-3-phosphate acyltransferase (C18:0) (EC 2.3.1.15), encoded by SPAR110_RS07080 and SPAR110_RS03360.
- 1-octadecanoyl-sn-glycerol 3-phosphate + Stearoyl-CoA (n-C18:0CoA) => CoA + 1,2-dioctadecanoyl-sn-glycerol 3-phosphate in the cytosol. stearoyl-1-acylglycerol-3-phosphate O-acyltransferase (EC 2.3.1.51), encoded by SPAR110_RS10580.
- CTP + H+ + 1,2-dioctadecanoyl-sn-glycerol 3-phosphate => CDP-1,2-dioctadecanoylglycerol + Diphosphate in the cytosol. CDP-diacylglycerol synthetase (n-C18:0) (EC 2.7.7.41), encoded by SPAR110_RS04435.
- CDP-1,2-dioctadecanoylglycerol + Glycerol 3-phosphate => CMP + H+ + Phosphatidylglycerophosphate (dioctadecanoyl, n-C18:0) in the cytosol. Phosphatidylglycerol synthase (n-C18:0) (EC 2.7.8.5), encoded by SPAR110_RS13805.
- H2O + Phosphatidylglycerophosphate (dioctadecanoyl, n-C18:0) => Phosphatidylglycerol (dioctadecanoyl, n-C18:0) + phosphate in the cytosol. phosphatidylglycerol phosphate phosphatase (n-C18:0) (EC 3.1.3.27), encoded by SPAR110_RS12085.
- CDP-1,2-dioctadecanoylglycerol + L-serine => CMP + H+ + phosphatidylserine (dioctadecanoyl, n-C18:0) in the cytosol. Phosphatidylserine syntase (n-C18:0) (EC 2.7.8.8), no gene assigned.
- H+ + phosphatidylserine (dioctadecanoyl, n-C18:0) => CO2 + phosphatidylethanolamine (dioctadecanoyl, n-C18:0) in the cytosol. Phosphatidylserine decarboxylase (n-C18:0) (EC 4.1.1.65), no gene assigned.
- H2O + 1,2-dioctadecanoyl-sn-glycerol 3-phosphate => 1,2-Diacyl-sn-glycerol (dioctadecanoyl, n-C18:0) + phosphate in the cytosol. Phosphatidate phosphatase (n-C18:0) (EC 3.1.3.4), no gene assigned.
- 1,2-Diacyl-sn-glycerol (dioctadecanoyl, n-C18:0) + ATP => ADP + H+ + 1,2-dioctadecanoyl-sn-glycerol 3-phosphate in the cytosol. diacylglycerol kinase (n-C18:0) (EC 2.7.1.107), encoded by SPAR110_RS07645.
- 1-octadecanoyl-sn-glycerol 3-phosphate + Octadecanoyl-ACP (n-C18:0ACP) => acyl carrier protein + 1,2-dioctadecanoyl-sn-glycerol 3-phosphate in the cytosol. 1-octadecanoyl-sn-glycerol 3-phosphate O-acyltransferase (n-C18:0) (EC 2.3.1.51), encoded by SPAR110_RS10580.
- Glycerol 3-phosphate + cis-octadec-11-enoyl-[acyl-carrier protein] (n-C18:1) => 1-octadec-11-enoyl-sn-glycerol 3-phosphate + acyl carrier protein in the cytosol. glycerol-3-phosphate acyltransferase (C18:1) (EC 2.3.1.15), encoded by SPAR110_RS07080 and SPAR110_RS03360.
- 1-octadec-11-enoyl-sn-glycerol 3-phosphate + cis-octadec-11-enoyl-[acyl-carrier protein] (n-C18:1) => acyl carrier protein + 1,2-dioctadec-11-enoyl-sn-glycerol 3-phosphate in the cytosol. 1-octadec-7-enoyl-sn-glycerol 3-phosphate O-acyltransferase (n-C18:1) (EC 2.3.1.51), encoded by SPAR110_RS10580.
- CTP + H+ + 1,2-dioctadec-11-enoyl-sn-glycerol 3-phosphate => CDP-1,2-dioctadec-11-enoylglycerol + Diphosphate in the cytosol. CDP-diacylglycerol synthetase (n-C18:1) (EC 2.7.7.41), encoded by SPAR110_RS04435.
- CDP-1,2-dioctadec-11-enoylglycerol + Glycerol 3-phosphate => CMP + H+ + Phosphatidylglycerophosphate (dioctadec-11-enoyl, n-C18:1) in the cytosol. Phosphatidylglycerol synthase (n-C18:1) (EC 2.7.8.5), encoded by SPAR110_RS13805.
- H2O + Phosphatidylglycerophosphate (dioctadec-11-enoyl, n-C18:1) => Phosphatidylglycerol (dioctadec-11-enoyl, n-C18:1) + phosphate in the cytosol. phosphatidylglycerol phosphate phosphatase (n-C18:1) (EC 3.1.3.27), encoded by SPAR110_RS12085.
- fa4coa,Anteiso-C15:0 CoA Anteisopentadecanoyl-CoA + Glycerol 3-phosphate + H+ => 1-anteisopentadecanoyl-sn-glycerol 3-phosphate (12-methyl-tetradecanoyl, anteiso-C15) + CoA in the cytosol. anteisopentadecanoyl-glycerol-3-phosphate O-acyltransferase (EC 2.3.1.15), encoded by SPAR110_RS07080 and SPAR110_RS03360.
- 1-anteisopentadecanoyl-sn-glycerol 3-phosphate (12-methyl-tetradecanoyl, anteiso-C15) + fa4coa,Anteiso-C15:0 CoA Anteisopentadecanoyl-CoA => CoA + H+ + 1,2-dianteisopentadecanoyl-sn-glycerol 3-phosphate (12-methyl-tetradecanoyl, anteiso-C15) in the cytosol. anteisopentadecanoyl-1-acylglycerol-3-phosphate O-acyltransferase (EC 2.3.1.51), encoded by SPAR110_RS10580.
- CTP + H+ + 1,2-dianteisopentadecanoyl-sn-glycerol 3-phosphate (12-methyl-tetradecanoyl, anteiso-C15) => CDP-1,2-dianteisopentadecanoylglycerol (12-methyl-tetradecanoyl, anteiso-C15) + Diphosphate in the cytosol. anteisopentadecanoyl-phosphatidate cytidylyltransferase (EC 2.7.7.41), encoded by SPAR110_RS04435.
- CDP-1,2-dianteisopentadecanoylglycerol (12-methyl-tetradecanoyl, anteiso-C15) + Glycerol 3-phosphate => CMP + H+ + Phosphatidylglycerophosphate (12-methyl-tetradecanoyl, anteiso-C15) in the cytosol. anteisopentadecanoyl-CDPdiacylglycerolsn-glycerol-3-phosphate 3-phosphatidyltransferase (EC 2.7.8.5), encoded by SPAR110_RS13805.
- H2O + Phosphatidylglycerophosphate (12-methyl-tetradecanoyl, anteiso-C15) => Phosphatidylglycerol (12-methyl-tetradecanoyl, anteiso-C15) + phosphate in the cytosol. anteisopentadecanoyl-Phosphatidylglycerophosphate phosphohydrolase (EC 3.1.3.27), encoded by SPAR110_RS12085.
- fa12coa,Anteiso-C17:0 CoA Anteisoheptadecanoyl-CoA + Glycerol 3-phosphate => 1-anteisoheptadecanoyl-sn-glycerol 3-phosphate (14-methyl-hexadecanoyl, anteiso-C17) + CoA in the cytosol. anteisoheptadecanoyl-glycerol-3-phosphate O-acyltransferase (EC 2.3.1.15), encoded by SPAR110_RS03360 and SPAR110_RS07080.
- 1-anteisoheptadecanoyl-sn-glycerol 3-phosphate (14-methyl-hexadecanoyl, anteiso-C17) + fa12coa,Anteiso-C17:0 CoA Anteisoheptadecanoyl-CoA => CoA + 1,2-dianteisoheptadecanoyl-sn-glycerol 3-phosphate (14-methyl-hexadecanoyl, anteiso-C17) in the cytosol. anteisoheptadecanoyl-1-acylglycerol-3-phosphate O-acyltransferase (EC 2.3.1.51), encoded by SPAR110_RS10580.
- CTP + H+ + 1,2-dianteisoheptadecanoyl-sn-glycerol 3-phosphate (14-methyl-hexadecanoyl, anteiso-C17) => CDP-1,2-dianteisoheptadecanoylglycerol (14-methyl-hexadecanoyl, anteiso-C17) + Diphosphate in the cytosol. anteisoheptadecanoyl-phosphatidate cytidylyltransferase (EC 2.7.7.41), encoded by SPAR110_RS04435.
- CDP-1,2-dianteisoheptadecanoylglycerol (14-methyl-hexadecanoyl, anteiso-C17) + Glycerol 3-phosphate => CMP + H+ + Phosphatidylglycerophosphate (14-methyl-hexadecanoyl, anteiso-C17) in the cytosol. anteisoheptadecanoyl-CDPdiacylglycerolsn-glycerol-3-phosphate 3-phosphatidyltransferase (EC 2.7.8.5), encoded by SPAR110_RS13805.
- H2O + Phosphatidylglycerophosphate (14-methyl-hexadecanoyl, anteiso-C17) => Phosphatidylglycerol (14-methyl-hexadecanoyl, anteiso-C17) + phosphate in the cytosol. anteisoheptadecanoyl-Phosphatidylglycerophosphate phosphohydrolase (EC 3.1.3.27), encoded by SPAR110_RS12085.
- CDP-1,2-dianteisoheptadecanoylglycerol (14-methyl-hexadecanoyl, anteiso-C17) + L-serine => CMP + H+ + Phosphatidylserine (14-methyl-hexadecanoyl, anteiso-C17) in the cytosol. anteisoheptadecanoyl-CDPdiacylglycerol-serine O-phosphatidyltransferase (EC 2.7.8.8), no gene assigned.
- H+ + Phosphatidylserine (14-methyl-hexadecanoyl, anteiso-C17) => CO2 + Phosphatidylethanolamine (14-methyl-hexadecanoyl, anteiso-C17) in the cytosol. anteisoheptadecanoyl-phosphatidylserine decarboxylase (EC 4.1.1.65), no gene assigned.
- H2O + 1,2-dianteisoheptadecanoyl-sn-glycerol 3-phosphate (14-methyl-hexadecanoyl, anteiso-C17) => 1,2-Dianteisoheptadecanoyl-sn-glycerol + phosphate in the cytosol. anteisoheptadecanoyl-phosphatidic acid phosphatase (EC 3.1.3.4), no gene assigned.
- 1,2-Dianteisoheptadecanoyl-sn-glycerol + UDPglucose <=> H+ + Monoglucosyl-1,2 dianteisoheptadecanoylglycerol + UDP in the cytosol. anteisoheptadecanoyl-UDP-glucosyltransferase (monoglucosyl), no gene assigned.
- Monoglucosyl-1,2 dianteisoheptadecanoylglycerol + UDPglucose <=> Diglucosyl-1,2 dianteisoheptadecanoylglycerol + H+ + UDP in the cytosol. anteisoheptadecanoyl-UDP-glucosyltransferase (diglucosyl), no gene assigned.
- 1,2-Dianteisoheptadecanoyl-sn-glycerol + ATP => ADP + H+ + 1,2-dianteisoheptadecanoyl-sn-glycerol 3-phosphate (14-methyl-hexadecanoyl, anteiso-C17) in the cytosol. anteisoheptadecanoyl-Diacylglycerol kinase (EC 2.7.1.107), encoded by SPAR110_RS07645.
- Glycerol 3-phosphate + H+ + fa1coa,Iso-C14:0 CoA Isotetradecanoyl-CoA => 1-isotetradecanoyl-sn-glycerol 3-phosphate (12-methyl-tridecanoyl, iso-C14) + CoA in the cytosol. isotetradecanoyl-glycerol-3-phosphate O-acyltransferase (EC 2.3.1.15), encoded by SPAR110_RS03360 and SPAR110_RS07080.
- 1-isotetradecanoyl-sn-glycerol 3-phosphate (12-methyl-tridecanoyl, iso-C14) + fa1coa,Iso-C14:0 CoA Isotetradecanoyl-CoA => CoA + H+ + 1,2-diisotetradecanoyl-sn-glycerol 3-phosphate (12-methyl-tridecanoyl, iso-C14) in the cytosol. isotetradecanoyl-1-acylglycerol-3-phosphate O-acyltransferase (EC 2.3.1.51), encoded by SPAR110_RS10580.
- CTP + H+ + 1,2-diisotetradecanoyl-sn-glycerol 3-phosphate (12-methyl-tridecanoyl, iso-C14) => CDP-1,2-diisotetradecanoylglycerol (12-methyl-tridecanoyl, iso-C14) + Diphosphate in the cytosol. isotetradecanoyl-phosphatidate cytidylyltransferase (EC 2.7.7.41), encoded by SPAR110_RS04435.
- CDP-1,2-diisotetradecanoylglycerol (12-methyl-tridecanoyl, iso-C14) + Glycerol 3-phosphate => CMP + H+ + Phosphatidylglycerophosphate (12-methyltridecanoyl, iso-C14) in the cytosol. isotetradecanoyl-CDPdiacylglycerolsn-glycerol-3-phosphate 3-phosphatidyltransferase (EC 2.7.8.5), encoded by SPAR110_RS13805.
- H2O + Phosphatidylglycerophosphate (12-methyltridecanoyl, iso-C14) => Phosphatidylglycerol (12-methyltridecanoyl, iso-C14) + phosphate in the cytosol. isotetradecanoyl-Phosphatidylglycerophosphate phosphohydrolase (EC 3.1.3.27), encoded by SPAR110_RS12085.
- Glycerol 3-phosphate + H+ + fa3coa,Iso-C15:0 CoA Isopentadecanoyl-CoA => 1-isopentadecanoyl-sn-glycerol 3-phosphate (13-methyl-tetradecanoyl, iso-C15) + CoA in the cytosol. isopentadecanoyl-glycerol-3-phosphate O-acyltransferase (EC 2.3.1.15), encoded by SPAR110_RS07080 and SPAR110_RS03360.
- 1-isopentadecanoyl-sn-glycerol 3-phosphate (13-methyl-tetradecanoyl, iso-C15) + fa3coa,Iso-C15:0 CoA Isopentadecanoyl-CoA => CoA + H+ + 1,2-diisopentadecanoyl-sn-glycerol 3-phosphate (13-methyl-tetradecanoyl, iso-C15) in the cytosol. isopentadecanoyl-1-acylglycerol-3-phosphate O-acyltransferase (EC 2.3.1.51), encoded by SPAR110_RS10580.
- CTP + H+ + 1,2-diisopentadecanoyl-sn-glycerol 3-phosphate (13-methyl-tetradecanoyl, iso-C15) => CDP-1,2-diisopentadecanoylglycerol (13-methyl-tetradecanoyl, iso-C15) + Diphosphate in the cytosol. isopentadecanoyl-phosphatidate cytidylyltransferase (EC 2.7.7.41), encoded by SPAR110_RS04435.
- CDP-1,2-diisopentadecanoylglycerol (13-methyl-tetradecanoyl, iso-C15) + Glycerol 3-phosphate => CMP + H+ + Phosphatidylglycerophosphate (13-methyltetradecanoyl, iso-C15) in the cytosol. isopentadecanoyl-CDPdiacylglycerolsn-glycerol-3-phosphate 3-phosphatidyltransferase (EC 2.7.8.5), encoded by SPAR110_RS13805.
- H2O + Phosphatidylglycerophosphate (13-methyltetradecanoyl, iso-C15) => Phosphatidylglycerol (13-methyltetradecanoyl, iso-C15) + phosphate in the cytosol. isopentadecanoyl-Phosphatidylglycerophosphate phosphohydrolase (EC 3.1.3.27), encoded by SPAR110_RS12085.
- Glycerol 3-phosphate + H+ + fa6coa,Iso-C16:0 CoA Isohexadecanoyl-CoA => 1-isohexadecanoyl-sn-glycerol 3-phosphate (14-methyl-pentadecanoyl, iso-C16) + CoA in the cytosol. isohexadecanoyl-glycerol-3-phosphate O-acyltransferase (EC 2.3.1.15), encoded by SPAR110_RS03360 and SPAR110_RS07080.
- 1-isohexadecanoyl-sn-glycerol 3-phosphate (14-methyl-pentadecanoyl, iso-C16) + fa6coa,Iso-C16:0 CoA Isohexadecanoyl-CoA => CoA + H+ + 1,2-diisohexadecanoyl-sn-glycerol 3-phosphate (14-methyl-pentadecanoyl, iso-C16) in the cytosol. isohexadecanoyl-1-acylglycerol-3-phosphate O-acyltransferase (EC 2.3.1.51), encoded by SPAR110_RS10580.
- CTP + H+ + 1,2-diisohexadecanoyl-sn-glycerol 3-phosphate (14-methyl-pentadecanoyl, iso-C16) => CDP-1,2-diisohexadecanoylglycerol (14-methyl-pentadecanoyl, iso-C16) + Diphosphate in the cytosol. isohexadecanoyl-phosphatidate cytidylyltransferase (EC 2.7.7.41), encoded by SPAR110_RS04435.
- CDP-1,2-diisohexadecanoylglycerol (14-methyl-pentadecanoyl, iso-C16) + Glycerol 3-phosphate => CMP + H+ + Phosphatidylglycerophosphate (14-methylpentadecanoyl, iso-C16) in the cytosol. isohexadecanoyl-CDPdiacylglycerolsn-glycerol-3-phosphate 3-phosphatidyltransferase (EC 2.7.8.5), encoded by SPAR110_RS13805.
- H2O + Phosphatidylglycerophosphate (14-methylpentadecanoyl, iso-C16) => Phosphatidylglycerol (14-methylpentadecanoyl, iso-C16) + phosphate in the cytosol. isohexadecanoyl-Phosphatidylglycerophosphate phosphohydrolase (EC 3.1.3.27), encoded by SPAR110_RS12085.
- Glycerol 3-phosphate + fa11coa, Iso-C17:0 CoA Isoheptadecanoyl-CoA => 1-isoheptadecanoyl-sn-glycerol 3-phosphate (15-methyl-hexadecanoyl, iso-C17) + CoA in the cytosol. isoheptadecanoyl-glycerol-3-phosphate O-acyltransferase (EC 2.3.1.15), encoded by SPAR110_RS07080 and SPAR110_RS03360.
- 1-isoheptadecanoyl-sn-glycerol 3-phosphate (15-methyl-hexadecanoyl, iso-C17) + fa11coa, Iso-C17:0 CoA Isoheptadecanoyl-CoA => CoA + 1,2-diisoheptadecanoyl-sn-glycerol 3-phosphate (15-methyl-hexadecanoyl, iso-C17) in the cytosol. isoheptadecanoyl-1-acylglycerol-3-phosphate O-acyltransferase (EC 2.3.1.51), encoded by SPAR110_RS10580.
- CTP + H+ + 1,2-diisoheptadecanoyl-sn-glycerol 3-phosphate (15-methyl-hexadecanoyl, iso-C17) => CDP-1,2-diisoheptadecanoylglycerol (15-methyl-hexadecanoyl, iso-C17) + Diphosphate in the cytosol. isoheptadecanoyl-phosphatidate cytidylyltransferase (EC 2.7.7.41), encoded by SPAR110_RS04435.
- CDP-1,2-diisoheptadecanoylglycerol (15-methyl-hexadecanoyl, iso-C17) + Glycerol 3-phosphate => CMP + H+ + Phosphatidylglycerophosphate (15-methyl-hexadecanoyl, iso-C17) in the cytosol. isoheptadecanoyl-CDPdiacylglycerolsn-glycerol-3-phosphate 3-phosphatidyltransferase (EC 2.7.8.5), encoded by SPAR110_RS13805.
- H2O + Phosphatidylglycerophosphate (15-methyl-hexadecanoyl, iso-C17) => Phosphatidylglycerol (15-methyl-hexadecanoyl, iso-C17) + phosphate in the cytosol. isoheptadecanoyl-Phosphatidylglycerophosphate phosphohydrolase (EC 3.1.3.27), encoded by SPAR110_RS12085.
- CDP-1,2-diisoheptadecanoylglycerol (15-methyl-hexadecanoyl, iso-C17) + L-serine => CMP + H+ + Phosphatidylserine (15-methyl-hexadecanoyl, iso-C17) in the cytosol. isoheptadecanoyl-CDPdiacylglycerol-serine O-phosphatidyltransferase (EC 2.7.8.8), no gene assigned.
- H+ + Phosphatidylserine (15-methyl-hexadecanoyl, iso-C17) => CO2 + Phosphatidylethanolamine (15-methyl-hexadecanoyl, iso-C17) in the cytosol. isoheptadecanoyl-phosphatidylserine decarboxylase (EC 4.1.1.65), no gene assigned.
- H2O + 1,2-diisoheptadecanoyl-sn-glycerol 3-phosphate (15-methyl-hexadecanoyl, iso-C17) => 1,2-Diisoheptadecanoyl-sn-glycerol + phosphate in the cytosol. isoheptadecanoyl-phosphatidic acid phosphatase (EC 3.1.3.4), no gene assigned.
- 1,2-Diisoheptadecanoyl-sn-glycerol + ATP => ADP + H+ + 1,2-diisoheptadecanoyl-sn-glycerol 3-phosphate (15-methyl-hexadecanoyl, iso-C17) in the cytosol. isoheptadecanoyl-Diacylglycerol kinase (EC 2.7.1.107), encoded by SPAR110_RS07645.
- CTP + Glycerol 3-phosphate + H+ => CDPglycerol + Diphosphate in the cytosol. glycerol-3-phosphate cytidylyltransferase (EC 2.7.7.39), no gene assigned.
- Glycerol 3-phosphate + NAD+ <=> Dihydroxyacetone phosphate + H+ + NADH in the cytosol. Glycerol-3-Phosphate Dehydrogenase (NAD) (EC 1.1.1.94), encoded by SPAR110_RS13135.
- Glycerol 3-phosphate + NADP+ => Dihydroxyacetone phosphate + H+ + NADPH in the cytosol. glycerol-3-phosphate dehydrogenase (NADP) (EC 1.1.1.94), encoded by SPAR110_RS13135.
- Glycerol 3-phosphate + O2 => Dihydroxyacetone phosphate + Hydrogen peroxide in the cytosol. glycerol 3 phosphate oxidase (EC 1.1.3.21), encoded by SPAR110_RS13605.
- Acetyl-CoA + H2O + 2,3,4,5-Tetrahydrodipicolinate <=> N Acetyl L 2 amino 6 oxopimelate + CoA in the cytosol. apolipoprotein N acyl transferase (EC 2.3.1.-), encoded by 760851.3.21.peg.
- 1,2-Diacyl-sn-glycerol (didodecanoyl, n-C12:0) + ATP => ADP + H+ + 1,2-didodecanoyl-sn-glycerol 3-phosphate in the cytosol. diacylglycerol kinase (n-C12:0) (EC 2.7.1.107), encoded by SPAR110_RS07645.
- 1,2-Diacyl-sn-glycerol (ditetradecanoyl, n-C14:0) + ATP => ADP + H+ + 1,2-ditetradecanoyl-sn-glycerol 3-phosphate in the cytosol. diacylglycerol kinase (n-C14:0) (EC 2.7.1.107), encoded by SPAR110_RS07645.
- 1,2-Diacyl-sn-glycerol (ditetradec-7-enoyl, n-C14:1) + ATP => ADP + H+ + 1,2-ditetradec-7-enoyl-sn-glycerol 3-phosphate in the cytosol. diacylglycerol kinase (n-C14:1) (EC 2.7.1.107), encoded by SPAR110_RS07645.
- 1,2-Diacyl-sn-glycerol (dihexadecanoyl, n-C16:0) + ATP => ADP + H+ + 1,2-dihexadecanoyl-sn-glycerol 3-phosphate in the cytosol. diacylglycerol kinase (n-C16:0) (EC 2.7.1.107), encoded by SPAR110_RS07645.
- 1,2-Diacyl-sn-glycerol (dihexadec-9-enoyl, n-C16:1) + ATP => ADP + H+ + 1,2-dihexadec-9-enoyl-sn-glycerol 3-phosphate in the cytosol. diacylglycerol kinase (n-C16:1) (EC 2.7.1.107), encoded by SPAR110_RS07645.
- 1,2-Diacyl-sn-glycerol (dioctadec-11-enoyl, n-C18:1) + ATP => ADP + H+ + 1,2-dioctadec-11-enoyl-sn-glycerol 3-phosphate in the cytosol. diacylglycerol kinase (n-C18:1) (EC 2.7.1.107), encoded by SPAR110_RS07645.
- sn-Glycero-3-phosphocholine + H2O => Choline + Glycerol 3-phosphate + H+ in the cytosol. Glycerophosphodiester Phosphodiesterase (Glycerophosphocholine) (EC 3.1.4.2, 3.1.4.46), encoded by SPAR110_RS07765 or SPAR110_RS12140.
- sn-Glycero-3-phosphoethanolamine + H2O => Ethanolamine + Glycerol 3-phosphate + H+ in the cytosol. Glycerophosphodiester phosphodiesterase (Glycerophosphoethanolamine) (EC 3.1.4.46), encoded by SPAR110_RS07765 or SPAR110_RS12140.
- Glycerophosphoglycerol + H2O => Glycerol 3-phosphate + Glycerol + H+ in the cytosol. Glycerophosphodiester phosphodiesterase (Glycerophosphoglycerol) (EC 3.1.4.46), encoded by SPAR110_RS12140 or SPAR110_RS07765.
- 1,2-Dianteisopentadecanoyl-sn-glycerol + ATP => ADP + H+ + 1,2-dianteisopentadecanoyl-sn-glycerol 3-phosphate (12-methyl-tetradecanoyl, anteiso-C15) in the cytosol. anteisopentadecanoyl-Diacylglycerol kinase (EC 2.7.1.107), encoded by SPAR110_RS07645.
- 1,2-Diisohexadecanoyl-sn-glycerol + ATP => ADP + H+ + 1,2-diisohexadecanoyl-sn-glycerol 3-phosphate (14-methyl-pentadecanoyl, iso-C16) in the cytosol. isohexadecanoyl-Diacylglycerol kinase (EC 2.7.1.107), encoded by SPAR110_RS07645.
- 1,2-Diisopentadecanoyl-sn-glycerol + ATP => ADP + H+ + 1,2-diisopentadecanoyl-sn-glycerol 3-phosphate (13-methyl-tetradecanoyl, iso-C15) in the cytosol. isopentadecanoyl-Diacylglycerol kinase (EC 2.7.1.107), encoded by SPAR110_RS07645.
- 1,2-Diisotetradecanoyl-sn-glycerol + ATP => ADP + H+ + 1,2-diisotetradecanoyl-sn-glycerol 3-phosphate (12-methyl-tridecanoyl, iso-C14) in the cytosol. isotetradecanoyl-Diacylglycerol kinase (EC 2.7.1.107), encoded by SPAR110_RS07645.

Genes: SPAR110_RS05155, SPAR110_RS10580, 760851.3.21.peg, SPAR110_RS04125, SPAR110_RS07645, SPAR110_RS04435, SPAR110_RS07080, SPAR110_RS03360, SPAR110_RS13135, SPAR110_RS13605, SPAR110_RS04395, SPAR110_RS13610, SPAR110_RS07765, SPAR110_RS12140, SPAR110_RS12085, SPAR110_RS13805